One subsystem of 1496.0 (lanl/friendlyNets), a genome-scale metabolic model of Clostridioides difficile: 6 reactions and 3 genes.
The model file names no subsystems; reactions are grouped by the subsystem or pathway that their identifiers have in BiGG, VMH, KEGG or MetaCyc, so a group may be only a fragment of its pathway.

1. Hexanoyl-CoA:acetyl-CoA C-acyltransferase, EC 2.3.1.16
   Hexanoyl-CoA + Acetyl-CoA ⇌ 3-Oxooctanoyl-CoA + CoA  (cytosol)
   Genes: WP_262053550.1

2. Octanoyl-CoA:acetyl-CoA C-acyltransferase, EC 2.3.1.16
   Octanoyl-CoA + Acetyl-CoA ⇌ 3-Oxodecanoyl-CoA + CoA  (cytosol)
   Genes: WP_262053550.1 or WP_262053550.1

3. myristoyl-CoA:acetylCoA C-myristoyltransferase, EC 2.3.1.155, 2.3.1.16
   Myristoyl-CoA + Acetyl-CoA ⇌ 3-Oxopalmitoyl-CoA + CoA  (cytosol)
   Genes: WP_262053550.1

4. Decanoyl-CoA:acetyl-CoA C-acyltransferase, EC 2.3.1.16
   Decanoyl-CoA + Acetyl-CoA ⇌ 3-Oxododecanoyl-CoA + CoA  (cytosol)
   Genes: WP_262053550.1 or WP_262053550.1

5. butanoyl-CoA:acetyl-CoA C-butanoyltransferase, EC 2.3.1.16, 2.3.1.9
   Acetyl-CoA + Butyryl-CoA ⇌ 3-Oxohexanoyl-CoA + CoA  (cytosol)
   Genes: WP_262053550.1 or KNZ77_RS05260 or WP_262053550.1 or WP_262053673.1

6. Lauroyl-CoA:acetyl-CoA C-acyltransferase, EC 2.3.1.16
   Lauroyl-CoA + Acetyl-CoA ⇌ 3-Oxotetradecanoyl-CoA + CoA  (cytosol)
   Genes: WP_262053550.1 or WP_262053550.1

Subsystem: Fatty acid elongation